One subsystem of blankName (saracardoso/Metabolic_Models), a genome-scale metabolic model of Homo sapiens: 4034 reactions and 586 genes (part 9 of 22).

1290. MAR06123
   arachidonate [extracellular] + glutathionyl-leukotriene C4 [cytosol] + HCO3- [cytosol] → arachidonate [cytosol] + glutathionyl-leukotriene C4 [extracellular] + HCO3- [extracellular]
   Genes: SLCO1B1
   Evidence: PMID 14579113, 11076396
   MetaNetX MNXR106115 Closed in the default model.

1291. MAR00411
   arachidonate [cytosol] + ATP [cytosol] + H2O [cytosol] → ADP [cytosol] + arachidonate [extracellular] + H+ [cytosol] + Pi [cytosol]
   Genes: ABCA1
   Evidence: PMID 16858612
   MetaNetX MNXR105486 Closed in the default model.

1292. MAR00408
   arachidonate [extracellular] → arachidonate [cytosol]
   Genes: SLC27A6 or FABP3 or SLC27A1 or CD36 or SLC27A3 or FABP2 or FABP1 or FABP7 or FABP5 or SLC27A4 or FABP6 or FABP4 or FABP12 or FABP9
   Evidence: PMID 12883891, 12856180, 11023036, 1554704, 18021224, 4553030, 793184, 8725559, 8781017, 12739169
   MetaNetX MNXR95918

1293. MAR00984
   arachidonate [cytosol] ⇌ arachidonate [nucleus]

1294. ATP-Binding Cassette (ABC) Tcdb:3.A.1.203.3
   arachidonate [cytosol] + ATP [cytosol] + H2O [cytosol] → ADP [cytosol] + arachidonate [peroxisome] + H+ [cytosol] + Pi [cytosol]
   Genes: ABCD1
   Evidence: PMID 18619829
   MetaNetX MNXR105486

1295. MAR06124
   arachidonate [extracellular] + HCO3- [cytosol] + S-glutathionyl-2-4-dinitrobenzene [cytosol] → arachidonate [cytosol] + HCO3- [extracellular] + S-glutathionyl-2-4-dinitrobenzene [extracellular]
   Genes: SLCO1B1
   Evidence: PMID 14579113, 11076396
   MetaNetX MNXR106116 Closed in the default model.

1296. MAR06125
   arachidonate [extracellular] + HCO3- [cytosol] + S-glutathionyl-ethacrynic acid [cytosol] → arachidonate [cytosol] + HCO3- [extracellular] + S-glutathionyl-ethacrynic acid [extracellular]
   Genes: SLCO1B1
   Evidence: PMID 14579113, 11076396
   MetaNetX MNXR106117 Closed in the default model.

1297. MAR06218
   arachidonate [extracellular] + GSH [cytosol] + HCO3- [cytosol] → arachidonate [cytosol] + GSH [extracellular] + HCO3- [extracellular]
   Genes: SLCO2A1
   Evidence: PMID 11076394, 11076396, 14579113
   MetaNetX MNXR106210 Closed in the default model.

1298. MAR08943, EC 6.2.1.-
   arachidonate [extracellular] + Na+ [extracellular] → arachidonate [cytosol] + Na+ [cytosol]
   Genes: SLC27A6 or SLC27A1 or SLC27A3 or SLC27A4
   MetaNetX MNXR99456 Closed in the default model.

1299. Arachidonate (N-C18:1) Transport by FATP
   arachidonate [extracellular] + ATP [cytosol] + CoA [cytosol] → AMP [cytosol] + arachidonyl-CoA [cytosol] + PPi [cytosol]
   Genes: SLC27A1 or SLC27A4

1300. MAR03014
   arachidonyl-CoA [cytosol] + ATP [cytosol] + H2O [cytosol] → ADP [cytosol] + arachidonyl-CoA [peroxisome] + H+ [cytosol] + Pi [cytosol]
   Genes: IDH3G or PDZD4 or ABCD1 or SLC6A8 or PNCK or DUSP9 or SSR4 or SRPK3 or BCAP31 or PLXNB3 or L1CAM
   Evidence: PMID 18619829
   MetaNetX MNXR106315 Closed in the default model.

1301. Fatty Acid Intracellular Transport, EC 2.3.1.21
   arachidonyl-CoA [cytosol] → arachidonyl-CoA [peroxisome]
   MetaNetX MNXR95917 Closed in the default model.

1302. MAR06126
   glutathionyl-leukotriene C4 [cytosol] + HCO3- [cytosol] + leukotriene C4 [extracellular] → glutathionyl-leukotriene C4 [extracellular] + HCO3- [extracellular] + leukotriene C4 [cytosol]
   Genes: SLCO1B1
   Evidence: PMID 14579113, 11076396
   MetaNetX MNXR106118 Closed in the default model.

1303. MAR01082
   leukotriene C4 [cytosol] → leukotriene C4 [extracellular]
   Genes: ABCC1
   Evidence: PMID 2753893, 10064732
   MetaNetX MNXR106233 Closed in the default model.

1304. MAR06127
   HCO3- [cytosol] + leukotriene C4 [extracellular] + S-glutathionyl-2-4-dinitrobenzene [cytosol] → HCO3- [extracellular] + leukotriene C4 [cytosol] + S-glutathionyl-2-4-dinitrobenzene [extracellular]
   Genes: SLCO1B1
   Evidence: PMID 14579113, 11076396
   MetaNetX MNXR106119 Closed in the default model.

1305. MAR06128
   HCO3- [cytosol] + leukotriene C4 [extracellular] + S-glutathionyl-ethacrynic acid [cytosol] → HCO3- [extracellular] + leukotriene C4 [cytosol] + S-glutathionyl-ethacrynic acid [extracellular]
   Genes: SLCO1B1
   Evidence: PMID 14579113, 11076396
   MetaNetX MNXR106120 Closed in the default model.

1306. MAR08551
   HCO3- [cytosol] + leukotriene C4 [extracellular] → HCO3- [extracellular] + leukotriene C4 [cytosol]
   Genes: SLCO1B3 or SLCO1B1
   MetaNetX MNXR101046 Closed in the default model.

1307. Leukotriene Transport by ABCa8
   ATP [cytosol] + H2O [cytosol] + leukotriene C4 [extracellular] → ADP [cytosol] + H+ [cytosol] + leukotriene C4 [cytosol] + Pi [cytosol]
   Genes: ABCA8
   Rhea 65961, 65960 Closed in the default model.

1308. MAR06139
   glutathionyl-leukotriene C4 [cytosol] + HCO3- [cytosol] + LTD4 [extracellular] → glutathionyl-leukotriene C4 [extracellular] + HCO3- [extracellular] + LTD4 [cytosol]
   Genes: SLCO1B1
   Evidence: PMID 14579113, 11076396
   MetaNetX MNXR106130 Closed in the default model.

1309. MAR06251
   LTD4 [cytosol] → LTD4 [extracellular]
   Evidence: PMID 12883891, 12856180, 11023036, 1554704, 18021224, 4553030, 793184, 8725559, 8781017, 12739169 Closed in the default model.

1310. MAR06140
   HCO3- [cytosol] + LTD4 [extracellular] + S-glutathionyl-2-4-dinitrobenzene [cytosol] → HCO3- [extracellular] + LTD4 [cytosol] + S-glutathionyl-2-4-dinitrobenzene [extracellular]
   Genes: SLCO1B1
   Evidence: PMID 14579113, 11076396
   MetaNetX MNXR106131 Closed in the default model.

1311. MAR08553
   LTD4 [cytosol] ⇌ LTD4 [endoplasmic reticulum]
   MetaNetX MNXR101047

1312. MAR06141
   HCO3- [cytosol] + LTD4 [extracellular] + S-glutathionyl-ethacrynic acid [cytosol] → HCO3- [extracellular] + LTD4 [cytosol] + S-glutathionyl-ethacrynic acid [extracellular]
   Genes: SLCO1B1
   Evidence: PMID 14579113, 11076396
   MetaNetX MNXR106132 Closed in the default model.

1313. MAR06148
   glutathionyl-leukotriene C4 [cytosol] + HCO3- [cytosol] + leukotriene A4 [extracellular] → glutathionyl-leukotriene C4 [extracellular] + HCO3- [extracellular] + leukotriene A4 [cytosol]
   Genes: SLCO1B1
   Evidence: PMID 14579113, 11076396
   MetaNetX MNXR106139 Closed in the default model.

1314. MAR06254
   leukotriene A4 [cytosol] → leukotriene A4 [extracellular]
   Genes: SLC22A10
   Evidence: PMID 12883891, 12856180, 11023036, 1554704, 18021224, 4553030, 793184, 8725559, 8781017, 12739169 Closed in the default model.

1315. MAR06149
   HCO3- [cytosol] + leukotriene A4 [extracellular] + S-glutathionyl-2-4-dinitrobenzene [cytosol] → HCO3- [extracellular] + leukotriene A4 [cytosol] + S-glutathionyl-2-4-dinitrobenzene [extracellular]
   Genes: SLCO1B1
   Evidence: PMID 14579113, 11076396
   MetaNetX MNXR106140 Closed in the default model.

1316. MAR01094
   leukotriene A4 [cytosol] → leukotriene A4 [nucleus] Closed in the default model.

1317. MAR08914
   leukotriene A4 [cytosol] ⇌ leukotriene A4 [endoplasmic reticulum]
   MetaNetX MNXR101044

1318. MAR06150
   HCO3- [cytosol] + leukotriene A4 [extracellular] + S-glutathionyl-ethacrynic acid [cytosol] → HCO3- [extracellular] + leukotriene A4 [cytosol] + S-glutathionyl-ethacrynic acid [extracellular]
   Genes: SLCO1B1
   Evidence: PMID 14579113, 11076396
   MetaNetX MNXR106141 Closed in the default model.

1319. MAR06221
   GSH [cytosol] + HCO3- [cytosol] + leukotriene A4 [extracellular] → GSH [extracellular] + HCO3- [extracellular] + leukotriene A4 [cytosol]
   Genes: SLCO2A1
   Evidence: PMID 11076394, 11076396, 14579113
   MetaNetX MNXR106213 Closed in the default model.

1320. MAR06163
   glutathionyl-leukotriene C4 [cytosol] + HCO3- [cytosol] + prostaglandin A1 [extracellular] → glutathionyl-leukotriene C4 [extracellular] + HCO3- [extracellular] + prostaglandin A1 [cytosol]
   Genes: SLCO1B1
   Evidence: PMID 14579113, 11076396
   MetaNetX MNXR106154 Closed in the default model.

1321. MAR06259
   prostaglandin A1 [cytosol] ⇌ prostaglandin A1 [extracellular]
   Genes: SLC22A10
   Evidence: PMID 12883891, 12856180, 11023036, 1554704, 18021224, 4553030, 793184, 8725559, 8781017, 12739169
   MetaNetX MNXR106238

1322. MAR06164
   HCO3- [cytosol] + prostaglandin A1 [extracellular] + S-glutathionyl-2-4-dinitrobenzene [cytosol] → HCO3- [extracellular] + prostaglandin A1 [cytosol] + S-glutathionyl-2-4-dinitrobenzene [extracellular]
   Genes: SLCO1B1
   Evidence: PMID 14579113, 11076396
   MetaNetX MNXR106155 Closed in the default model.

1323. MAR06165
   HCO3- [cytosol] + prostaglandin A1 [extracellular] + S-glutathionyl-ethacrynic acid [cytosol] → HCO3- [extracellular] + prostaglandin A1 [cytosol] + S-glutathionyl-ethacrynic acid [extracellular]
   Genes: SLCO1B1
   Evidence: PMID 14579113, 11076396
   MetaNetX MNXR106156 Closed in the default model.

1324. MAR06224
   GSH [cytosol] + HCO3- [cytosol] + prostaglandin A1 [extracellular] → GSH [extracellular] + HCO3- [extracellular] + prostaglandin A1 [cytosol]
   Genes: SLCO2A1
   Evidence: PMID 11076394, 11076396, 14579113
   MetaNetX MNXR106216 Closed in the default model.

1325. MAR06169
   glutathionyl-leukotriene C4 [cytosol] + HCO3- [cytosol] + prostaglandin B1 [extracellular] → glutathionyl-leukotriene C4 [extracellular] + HCO3- [extracellular] + prostaglandin B1 [cytosol]
   Genes: SLCO1B1
   Evidence: PMID 14579113, 11076396
   MetaNetX MNXR106160 Closed in the default model.

1326. MAR06261
   prostaglandin B1 [cytosol] → prostaglandin B1 [extracellular]
   Genes: SLC22A10
   Evidence: PMID 12883891, 12856180, 11023036, 1554704, 18021224, 4553030, 793184, 8725559, 8781017, 12739169
   MetaNetX MNXR106240 Closed in the default model.

1327. MAR06170
   HCO3- [cytosol] + prostaglandin B1 [extracellular] + S-glutathionyl-2-4-dinitrobenzene [cytosol] → HCO3- [extracellular] + prostaglandin B1 [cytosol] + S-glutathionyl-2-4-dinitrobenzene [extracellular]
   Genes: SLCO1B1
   Evidence: PMID 14579113, 11076396
   MetaNetX MNXR106161 Closed in the default model.

1328. MAR06171
   HCO3- [cytosol] + prostaglandin B1 [extracellular] + S-glutathionyl-ethacrynic acid [cytosol] → HCO3- [extracellular] + prostaglandin B1 [cytosol] + S-glutathionyl-ethacrynic acid [extracellular]
   Genes: SLCO1B1
   Evidence: PMID 14579113, 11076396
   MetaNetX MNXR106162 Closed in the default model.

1329. MAR06226
   GSH [cytosol] + HCO3- [cytosol] + prostaglandin B1 [extracellular] → GSH [extracellular] + HCO3- [extracellular] + prostaglandin B1 [cytosol]
   Genes: SLCO2A1
   Evidence: PMID 11076394, 11076396, 14579113
   MetaNetX MNXR106218 Closed in the default model.

1330. MAR06175
   glutathionyl-leukotriene C4 [cytosol] + HCO3- [cytosol] + prostaglandin C1 [extracellular] → glutathionyl-leukotriene C4 [extracellular] + HCO3- [extracellular] + prostaglandin C1 [cytosol]
   Genes: SLCO1B1
   Evidence: PMID 14579113, 11076396
   MetaNetX MNXR106166 Closed in the default model.

1331. MAR06263
   prostaglandin C1 [cytosol] → prostaglandin C1 [extracellular]
   Genes: SLC22A10
   Evidence: PMID 12883891, 12856180, 11023036, 1554704, 18021224, 4553030, 793184, 8725559, 8781017, 12739169
   MetaNetX MNXR106242 Closed in the default model.

1332. MAR06176
   HCO3- [cytosol] + prostaglandin C1 [extracellular] + S-glutathionyl-2-4-dinitrobenzene [cytosol] → HCO3- [extracellular] + prostaglandin C1 [cytosol] + S-glutathionyl-2-4-dinitrobenzene [extracellular]
   Genes: SLCO1B1
   Evidence: PMID 14579113, 11076396
   MetaNetX MNXR106167 Closed in the default model.

1333. MAR06177
   HCO3- [cytosol] + prostaglandin C1 [extracellular] + S-glutathionyl-ethacrynic acid [cytosol] → HCO3- [extracellular] + prostaglandin C1 [cytosol] + S-glutathionyl-ethacrynic acid [extracellular]
   Genes: SLCO1B1
   Evidence: PMID 14579113, 11076396
   MetaNetX MNXR106168 Closed in the default model.

1334. MAR06228
   GSH [cytosol] + HCO3- [cytosol] + prostaglandin C1 [extracellular] → GSH [extracellular] + HCO3- [extracellular] + prostaglandin C1 [cytosol]
   Genes: SLCO2A1
   Evidence: PMID 11076394, 11076396, 14579113
   MetaNetX MNXR106220 Closed in the default model.

1335. MAR06178
   glutathionyl-leukotriene C4 [cytosol] + HCO3- [cytosol] + prostaglandin C2 [extracellular] → glutathionyl-leukotriene C4 [extracellular] + HCO3- [extracellular] + prostaglandin C2 [cytosol]
   Genes: SLCO1B1
   Evidence: PMID 14579113, 11076396
   MetaNetX MNXR106169 Closed in the default model.

1336. MAR06264
   prostaglandin C2 [cytosol] → prostaglandin C2 [extracellular]
   Genes: SLC22A10
   Evidence: PMID 12883891, 12856180, 11023036, 1554704, 18021224, 4553030, 793184, 8725559, 8781017, 12739169
   MetaNetX MNXR106243 Closed in the default model.

1337. MAR06179
   HCO3- [cytosol] + prostaglandin C2 [extracellular] + S-glutathionyl-2-4-dinitrobenzene [cytosol] → HCO3- [extracellular] + prostaglandin C2 [cytosol] + S-glutathionyl-2-4-dinitrobenzene [extracellular]
   Genes: SLCO1B1
   Evidence: PMID 14579113, 11076396
   MetaNetX MNXR106170 Closed in the default model.

1338. MAR06180
   HCO3- [cytosol] + prostaglandin C2 [extracellular] + S-glutathionyl-ethacrynic acid [cytosol] → HCO3- [extracellular] + prostaglandin C2 [cytosol] + S-glutathionyl-ethacrynic acid [extracellular]
   Genes: SLCO1B1
   Evidence: PMID 14579113, 11076396
   MetaNetX MNXR106171 Closed in the default model.

1339. MAR06229
   GSH [cytosol] + HCO3- [cytosol] + prostaglandin C2 [extracellular] → GSH [extracellular] + HCO3- [extracellular] + prostaglandin C2 [cytosol]
   Genes: SLCO2A1
   Evidence: PMID 11076394, 11076396, 14579113
   MetaNetX MNXR106221 Closed in the default model.

1340. MAR06181
   glutathionyl-leukotriene C4 [cytosol] + HCO3- [cytosol] + prostaglandin D1 [extracellular] → glutathionyl-leukotriene C4 [extracellular] + HCO3- [extracellular] + prostaglandin D1 [cytosol]
   Genes: SLCO1B1
   Evidence: PMID 14579113, 11076396
   MetaNetX MNXR106172 Closed in the default model.

1341. MAR06265
   prostaglandin D1 [cytosol] → prostaglandin D1 [extracellular]
   Genes: SLC22A10
   Evidence: PMID 12883891, 12856180, 11023036, 1554704, 18021224, 4553030, 793184, 8725559, 8781017, 12739169
   MetaNetX MNXR106244 Closed in the default model.

1342. MAR06182
   HCO3- [cytosol] + prostaglandin D1 [extracellular] + S-glutathionyl-2-4-dinitrobenzene [cytosol] → HCO3- [extracellular] + prostaglandin D1 [cytosol] + S-glutathionyl-2-4-dinitrobenzene [extracellular]
   Genes: SLCO1B1
   Evidence: PMID 14579113, 11076396
   MetaNetX MNXR106173 Closed in the default model.

1343. MAR06183
   HCO3- [cytosol] + prostaglandin D1 [extracellular] + S-glutathionyl-ethacrynic acid [cytosol] → HCO3- [extracellular] + prostaglandin D1 [cytosol] + S-glutathionyl-ethacrynic acid [extracellular]
   Genes: SLCO1B1
   Evidence: PMID 14579113, 11076396
   MetaNetX MNXR106174 Closed in the default model.

1344. MAR06230
   GSH [cytosol] + HCO3- [cytosol] + prostaglandin D1 [extracellular] → GSH [extracellular] + HCO3- [extracellular] + prostaglandin D1 [cytosol]
   Genes: SLCO2A1
   Evidence: PMID 11076394, 11076396, 14579113
   MetaNetX MNXR106222 Closed in the default model.

1345. MAR06184
   glutathionyl-leukotriene C4 [cytosol] + HCO3- [cytosol] + prostaglandin D2 [extracellular] → glutathionyl-leukotriene C4 [extracellular] + HCO3- [extracellular] + prostaglandin D2 [cytosol]
   Genes: SLCO1B1
   Evidence: PMID 14579113, 11076396
   MetaNetX MNXR106175 Closed in the default model.

1346. MAR06187
   glutathionyl-leukotriene C4 [cytosol] + HCO3- [cytosol] + prostaglandin D3 [extracellular] → glutathionyl-leukotriene C4 [extracellular] + HCO3- [extracellular] + prostaglandin D3 [cytosol]
   Genes: SLCO1B1
   Evidence: PMID 14579113, 11076396
   MetaNetX MNXR106178 Closed in the default model.

1347. MAR06267
   prostaglandin D3 [cytosol] → prostaglandin D3 [extracellular]
   Genes: SLC22A10
   Evidence: PMID 12883891, 12856180, 11023036, 1554704, 18021224, 4553030, 793184, 8725559, 8781017, 12739169
   MetaNetX MNXR106246 Closed in the default model.

1348. MAR06188
   HCO3- [cytosol] + prostaglandin D3 [extracellular] + S-glutathionyl-2-4-dinitrobenzene [cytosol] → HCO3- [extracellular] + prostaglandin D3 [cytosol] + S-glutathionyl-2-4-dinitrobenzene [extracellular]
   Genes: SLCO1B1
   Evidence: PMID 14579113, 11076396
   MetaNetX MNXR106179 Closed in the default model.

1349. MAR06189
   HCO3- [cytosol] + prostaglandin D3 [extracellular] + S-glutathionyl-ethacrynic acid [cytosol] → HCO3- [extracellular] + prostaglandin D3 [cytosol] + S-glutathionyl-ethacrynic acid [extracellular]
   Genes: SLCO1B1
   Evidence: PMID 14579113, 11076396
   MetaNetX MNXR106180 Closed in the default model.

1350. MAR06232
   GSH [cytosol] + HCO3- [cytosol] + prostaglandin D3 [extracellular] → GSH [extracellular] + HCO3- [extracellular] + prostaglandin D3 [cytosol]
   Genes: SLCO2A1
   Evidence: PMID 11076394, 11076396, 14579113
   MetaNetX MNXR106224 Closed in the default model.

1351. MAR06190
   glutathionyl-leukotriene C4 [cytosol] + HCO3- [cytosol] + prostaglandin E1 [extracellular] → glutathionyl-leukotriene C4 [extracellular] + HCO3- [extracellular] + prostaglandin E1 [cytosol]
   Genes: SLCO1B1
   Evidence: PMID 14579113, 11076396
   MetaNetX MNXR106181 Closed in the default model.

1352. MAR08934
   ATP [cytosol] + H2O [cytosol] + prostaglandin E1 [cytosol] → ADP [cytosol] + H+ [cytosol] + Pi [cytosol] + prostaglandin E1 [extracellular]
   Genes: ABCC4
   MetaNetX MNXR103200 Closed in the default model.

1353. MAR06191
   HCO3- [cytosol] + prostaglandin E1 [extracellular] + S-glutathionyl-2-4-dinitrobenzene [cytosol] → HCO3- [extracellular] + prostaglandin E1 [cytosol] + S-glutathionyl-2-4-dinitrobenzene [extracellular]
   Genes: SLCO1B1
   Evidence: PMID 14579113, 11076396
   MetaNetX MNXR106182 Closed in the default model.

1354. MAR06192
   HCO3- [cytosol] + prostaglandin E1 [extracellular] + S-glutathionyl-ethacrynic acid [cytosol] → HCO3- [extracellular] + prostaglandin E1 [cytosol] + S-glutathionyl-ethacrynic acid [extracellular]
   Genes: SLCO1B1
   Evidence: PMID 14579113, 11076396
   MetaNetX MNXR106183 Closed in the default model.

1355. MAR06233
   GSH [cytosol] + HCO3- [cytosol] + prostaglandin E1 [extracellular] → GSH [extracellular] + HCO3- [extracellular] + prostaglandin E1 [cytosol]
   Genes: SLCO2A1
   Evidence: PMID 11076394, 11076396, 14579113
   MetaNetX MNXR106225 Closed in the default model.

1356. MAR06268
   prostaglandin E1 [extracellular] → prostaglandin E1 [cytosol]
   Genes: SLCO2A1 or SLCO3A1
   Evidence: PMID 12883891, 12856180, 11023036, 1554704, 18021224, 4553030, 793184, 8725559, 8781017, 12739169
   Rhea 50981, 50980; MetaNetX MNXR106247

1357. MAR08933
   HCO3- [cytosol] + prostaglandin E1 [extracellular] → HCO3- [extracellular] + prostaglandin E1 [cytosol]
   Genes: SLCO2A1
   MetaNetX MNXR103199 Closed in the default model.

1358. MAR06193
   glutathionyl-leukotriene C4 [cytosol] + HCO3- [cytosol] + prostaglandin E3 [extracellular] → glutathionyl-leukotriene C4 [extracellular] + HCO3- [extracellular] + prostaglandin E3 [cytosol]
   Genes: SLCO1B1
   Evidence: PMID 14579113, 11076396
   MetaNetX MNXR106184 Closed in the default model.

1359. MAR06269
   prostaglandin E3 [cytosol] ⇌ prostaglandin E3 [extracellular]
   Evidence: PMID 12883891, 12856180, 11023036, 1554704, 18021224, 4553030, 793184, 8725559, 8781017, 12739169
   MetaNetX MNXR106248

1360. MAR06194
   HCO3- [cytosol] + prostaglandin E3 [extracellular] + S-glutathionyl-2-4-dinitrobenzene [cytosol] → HCO3- [extracellular] + prostaglandin E3 [cytosol] + S-glutathionyl-2-4-dinitrobenzene [extracellular]
   Genes: SLCO1B1
   Evidence: PMID 14579113, 11076396
   MetaNetX MNXR106185 Closed in the default model.

1361. Transport of Prostaglandin E3, Lactate Antiport
   L-lactate [extracellular] + prostaglandin E3 [cytosol] → L-lactate [cytosol] + prostaglandin E3 [extracellular]
   Evidence: PMID 11997326 Closed in the default model.

1362. MAR06195
   HCO3- [cytosol] + prostaglandin E3 [extracellular] + S-glutathionyl-ethacrynic acid [cytosol] → HCO3- [extracellular] + prostaglandin E3 [cytosol] + S-glutathionyl-ethacrynic acid [extracellular]
   Genes: SLCO1B1
   Evidence: PMID 14579113, 11076396
   MetaNetX MNXR106186 Closed in the default model.

1363. Transport of Prostaglandin E3, Intracellular
   prostaglandin E3 [nucleus] ⇌ prostaglandin E3 [cytosol]

1364. MAR06234
   GSH [cytosol] + HCO3- [cytosol] + prostaglandin E3 [extracellular] → GSH [extracellular] + HCO3- [extracellular] + prostaglandin E3 [cytosol]
   Genes: SLCO2A1
   Evidence: PMID 11076394, 11076396, 14579113
   MetaNetX MNXR106226 Closed in the default model.

1365. MAR06196
   glutathionyl-leukotriene C4 [cytosol] + HCO3- [cytosol] + prostaglandin F1alpha [extracellular] → glutathionyl-leukotriene C4 [extracellular] + HCO3- [extracellular] + prostaglandin F1alpha [cytosol]
   Genes: SLCO1B1
   Evidence: PMID 14579113, 11076396
   MetaNetX MNXR106187 Closed in the default model.

1366. MAR06270
   prostaglandin F1alpha [cytosol] ⇌ prostaglandin F1alpha [extracellular]
   Genes: SLC22A10
   Evidence: PMID 12883891, 12856180, 11023036, 1554704, 18021224, 4553030, 793184, 8725559, 8781017, 12739169
   MetaNetX MNXR106249

1367. MAR06197
   HCO3- [cytosol] + prostaglandin F1alpha [extracellular] + S-glutathionyl-2-4-dinitrobenzene [cytosol] → HCO3- [extracellular] + prostaglandin F1alpha [cytosol] + S-glutathionyl-2-4-dinitrobenzene [extracellular]
   Genes: SLCO1B1
   Evidence: PMID 14579113, 11076396
   MetaNetX MNXR106188 Closed in the default model.

1368. MAR06198
   HCO3- [cytosol] + prostaglandin F1alpha [extracellular] + S-glutathionyl-ethacrynic acid [cytosol] → HCO3- [extracellular] + prostaglandin F1alpha [cytosol] + S-glutathionyl-ethacrynic acid [extracellular]
   Genes: SLCO1B1
   Evidence: PMID 14579113, 11076396
   MetaNetX MNXR106189 Closed in the default model.

1369. MAR06235
   GSH [cytosol] + HCO3- [cytosol] + prostaglandin F1alpha [extracellular] → GSH [extracellular] + HCO3- [extracellular] + prostaglandin F1alpha [cytosol]
   Genes: SLCO2A1
   Evidence: PMID 11076394, 11076396, 14579113
   MetaNetX MNXR106227 Closed in the default model.

1370. MAR06199
   glutathionyl-leukotriene C4 [cytosol] + HCO3- [cytosol] + prostaglandin F2alpha [extracellular] → glutathionyl-leukotriene C4 [extracellular] + HCO3- [extracellular] + prostaglandin F2alpha [cytosol]
   Genes: SLCO1B1
   Evidence: PMID 14579113, 11076396
   MetaNetX MNXR106190 Closed in the default model.

1371. MAR06202
   glutathionyl-leukotriene C4 [cytosol] + HCO3- [cytosol] + prostaglandin F2beta [extracellular] → glutathionyl-leukotriene C4 [extracellular] + HCO3- [extracellular] + prostaglandin F2beta [cytosol]
   Genes: SLCO1B1
   Evidence: PMID 14579113, 11076396
   MetaNetX MNXR106193 Closed in the default model.

1372. MAR06271
   prostaglandin F2beta [cytosol] → prostaglandin F2beta [extracellular]
   Genes: SLC22A10
   Evidence: PMID 12883891, 12856180, 11023036, 1554704, 18021224, 4553030, 793184, 8725559, 8781017, 12739169
   MetaNetX MNXR106250 Closed in the default model.

1373. MAR06203
   HCO3- [cytosol] + prostaglandin F2beta [extracellular] + S-glutathionyl-2-4-dinitrobenzene [cytosol] → HCO3- [extracellular] + prostaglandin F2beta [cytosol] + S-glutathionyl-2-4-dinitrobenzene [extracellular]
   Genes: SLCO1B1
   Evidence: PMID 14579113, 11076396
   MetaNetX MNXR106194 Closed in the default model.

1374. MAR06204
   HCO3- [cytosol] + prostaglandin F2beta [extracellular] + S-glutathionyl-ethacrynic acid [cytosol] → HCO3- [extracellular] + prostaglandin F2beta [cytosol] + S-glutathionyl-ethacrynic acid [extracellular]
   Genes: SLCO1B1
   Evidence: PMID 14579113, 11076396
   MetaNetX MNXR106195 Closed in the default model.

1375. MAR06237
   GSH [cytosol] + HCO3- [cytosol] + prostaglandin F2beta [extracellular] → GSH [extracellular] + HCO3- [extracellular] + prostaglandin F2beta [cytosol]
   Genes: SLCO2A1
   Evidence: PMID 11076394, 11076396, 14579113
   MetaNetX MNXR106229 Closed in the default model.

1376. MAR06205
   glutathionyl-leukotriene C4 [cytosol] + HCO3- [cytosol] + prostaglandin G2 [extracellular] → glutathionyl-leukotriene C4 [extracellular] + HCO3- [extracellular] + prostaglandin G2 [cytosol]
   Genes: SLCO1B1
   Evidence: PMID 14579113, 11076396
   MetaNetX MNXR106196 Closed in the default model.

1377. MAR06272
   prostaglandin G2 [cytosol] → prostaglandin G2 [extracellular]
   Genes: SLC22A10
   Evidence: PMID 12883891, 12856180, 11023036, 1554704, 18021224, 4553030, 793184, 8725559, 8781017, 12739169
   MetaNetX MNXR106251 Closed in the default model.

1378. MAR06206
   HCO3- [cytosol] + prostaglandin G2 [extracellular] + S-glutathionyl-2-4-dinitrobenzene [cytosol] → HCO3- [extracellular] + prostaglandin G2 [cytosol] + S-glutathionyl-2-4-dinitrobenzene [extracellular]
   Genes: SLCO1B1
   Evidence: PMID 14579113, 11076396
   MetaNetX MNXR106197 Closed in the default model.

1379. MAR01306
   prostaglandin G2 [cytosol] → prostaglandin G2 [endoplasmic reticulum] Closed in the default model.

1380. MAR06207
   HCO3- [cytosol] + prostaglandin G2 [extracellular] + S-glutathionyl-ethacrynic acid [cytosol] → HCO3- [extracellular] + prostaglandin G2 [cytosol] + S-glutathionyl-ethacrynic acid [extracellular]
   Genes: SLCO1B1
   Evidence: PMID 14579113, 11076396
   MetaNetX MNXR106198 Closed in the default model.

1381. MAR06238
   GSH [cytosol] + HCO3- [cytosol] + prostaglandin G2 [extracellular] → GSH [extracellular] + HCO3- [extracellular] + prostaglandin G2 [cytosol]
   Genes: SLCO2A1
   Evidence: PMID 11076394, 11076396, 14579113
   MetaNetX MNXR106230 Closed in the default model.

1382. MAR06208
   glutathionyl-leukotriene C4 [cytosol] + HCO3- [cytosol] + prostaglandin H2 [extracellular] → glutathionyl-leukotriene C4 [extracellular] + HCO3- [extracellular] + prostaglandin H2 [cytosol]
   Genes: SLCO1B1
   Evidence: PMID 14579113, 11076396
   MetaNetX MNXR106199 Closed in the default model.

1383. MAR06273
   prostaglandin H2 [cytosol] → prostaglandin H2 [extracellular]
   Genes: SLC22A10
   Evidence: PMID 12883891, 12856180, 11023036, 1554704, 18021224, 4553030, 793184, 8725559, 8781017, 12739169
   MetaNetX MNXR106252 Closed in the default model.

1384. MAR06209
   HCO3- [cytosol] + prostaglandin H2 [extracellular] + S-glutathionyl-2-4-dinitrobenzene [cytosol] → HCO3- [extracellular] + prostaglandin H2 [cytosol] + S-glutathionyl-2-4-dinitrobenzene [extracellular]
   Genes: SLCO1B1
   Evidence: PMID 14579113, 11076396
   MetaNetX MNXR106200 Closed in the default model.

1385. MAR01311
   prostaglandin H2 [cytosol] ⇌ prostaglandin H2 [endoplasmic reticulum]

1386. MAR06210
   HCO3- [cytosol] + prostaglandin H2 [extracellular] + S-glutathionyl-ethacrynic acid [cytosol] → HCO3- [extracellular] + prostaglandin H2 [cytosol] + S-glutathionyl-ethacrynic acid [extracellular]
   Genes: SLCO1B1
   Evidence: PMID 14579113, 11076396
   MetaNetX MNXR106201 Closed in the default model.

1387. MAR06239
   GSH [cytosol] + HCO3- [cytosol] + prostaglandin H2 [extracellular] → GSH [extracellular] + HCO3- [extracellular] + prostaglandin H2 [cytosol]
   Genes: SLCO2A1
   Evidence: PMID 11076394, 11076396, 14579113
   MetaNetX MNXR106231 Closed in the default model.

1388. MAR08936
   HCO3- [cytosol] + prostaglandin H2 [extracellular] → HCO3- [extracellular] + prostaglandin H2 [cytosol]
   Genes: SLCO2A1
   MetaNetX MNXR103205 Closed in the default model.

1389. MAR06211
   glutathionyl-leukotriene C4 [cytosol] + HCO3- [cytosol] + prostaglandin I2 [extracellular] → glutathionyl-leukotriene C4 [extracellular] + HCO3- [extracellular] + prostaglandin I2 [cytosol]
   Genes: SLCO1B1
   Evidence: PMID 14579113, 11076396
   MetaNetX MNXR106202 Closed in the default model.

1390. MAR06274
   prostaglandin I2 [cytosol] → prostaglandin I2 [extracellular]
   Genes: SLC22A10
   Evidence: PMID 12883891, 12856180, 11023036, 1554704, 18021224, 4553030, 793184, 8725559, 8781017, 12739169
   MetaNetX MNXR103207 Closed in the default model.

1391. MAR06212
   HCO3- [cytosol] + prostaglandin I2 [extracellular] + S-glutathionyl-2-4-dinitrobenzene [cytosol] → HCO3- [extracellular] + prostaglandin I2 [cytosol] + S-glutathionyl-2-4-dinitrobenzene [extracellular]
   Genes: SLCO1B1
   Evidence: PMID 14579113, 11076396
   MetaNetX MNXR106203 Closed in the default model.

1392. MAR01309
   prostaglandin I2 [cytosol] → prostaglandin I2 [endoplasmic reticulum] Closed in the default model.

1393. Formation of Prostaglandin I2
   prostaglandin I2 → 15-Keto-Prostaglandin F2A  (cytosol)
   Evidence: PMID 21962087 Closed in the default model.

1394. MAR06213
   HCO3- [cytosol] + prostaglandin I2 [extracellular] + S-glutathionyl-ethacrynic acid [cytosol] → HCO3- [extracellular] + prostaglandin I2 [cytosol] + S-glutathionyl-ethacrynic acid [extracellular]
   Genes: SLCO1B1
   Evidence: PMID 14579113, 11076396
   MetaNetX MNXR106204 Closed in the default model.

1395. MAR06240
   GSH [cytosol] + HCO3- [cytosol] + prostaglandin I2 [extracellular] → GSH [extracellular] + HCO3- [extracellular] + prostaglandin I2 [cytosol]
   Genes: SLCO2A1
   Evidence: PMID 11076394, 11076396, 14579113
   MetaNetX MNXR106232 Closed in the default model.

1396. MAR08937
   HCO3- [cytosol] + prostaglandin I2 [extracellular] → HCO3- [extracellular] + prostaglandin I2 [cytosol]
   MetaNetX MNXR103206 Closed in the default model.

1397. Resistance-Nodulation-Cell Division (Rnd) Tcdb:2.A.60.1.14
   glutathionyl-leukotriene C4 [cytosol] + HCO3- [cytosol] + Chenodeoxycholate [extracellular] → glutathionyl-leukotriene C4 [extracellular] + HCO3- [extracellular] + Chenodeoxycholate [cytosol]
   Genes: SLCO1A2
   Evidence: PMID 11076394, 11076396, 14579113
   MetaNetX MNXR106054 Closed in the default model.

1398. ATP-Binding Cassette (ABC) Tcdb:3.A.1.208.2
   ATP [cytosol] + H2O [cytosol] + Chenodeoxycholate [cytosol] → ADP [cytosol] + H+ [cytosol] + Pi [cytosol] + Chenodeoxycholate [extracellular]
   Genes: ABCC2
   Evidence: PMID 14716480, 15209530, 15297262
   MetaNetX MNXR105414 Closed in the default model.

1399. Glycoside-Pentoside-Hexuronide (Gph):Cation Symporter Tcdb:2.A.28.1.1
   2 Na+ [extracellular] + Chenodeoxycholate [extracellular] → 2 Na+ [cytosol] + Chenodeoxycholate [cytosol]
   Genes: SLC10A1
   Evidence: PMID 11076396, 11819755, 17404808, 6384004
   MetaNetX MNXR105478

1400. Facilitated Diffusion
   Chenodeoxycholate [cytosol] → Chenodeoxycholate [endoplasmic reticulum]
   Evidence: PMID 15975683
   MetaNetX MNXR105415 Closed in the default model.

1401. Formation of Sulfochenodeoxycholate
   PAPS + Chenodeoxycholate → H+ + PAP + sulfochenodeoxycholate  (cytosol)
   Genes: SULT2A1
   Evidence: PMID 19131563, 16949895

1402. Resistance-Nodulation-Cell Division (Rnd) Tcdb:2.A.60.1.14
   HCO3- [cytosol] + S-glutathionyl-2-4-dinitrobenzene [cytosol] + Chenodeoxycholate [extracellular] → HCO3- [extracellular] + S-glutathionyl-2-4-dinitrobenzene [extracellular] + Chenodeoxycholate [cytosol]
   Genes: SLCO1A2
   Evidence: PMID 11076394, 11076396, 14579113
   MetaNetX MNXR106055 Closed in the default model.

1403. Resistance-Nodulation-Cell Division (Rnd) Tcdb:2.A.60.1.14
   HCO3- [cytosol] + S-glutathionyl-ethacrynic acid [cytosol] + Chenodeoxycholate [extracellular] → HCO3- [extracellular] + S-glutathionyl-ethacrynic acid [extracellular] + Chenodeoxycholate [cytosol]
   Genes: SLCO1A2
   Evidence: PMID 11076394, 11076396, 14579113
   MetaNetX MNXR106056 Closed in the default model.

1404. Resistance-Nodulation-Cell Division (Rnd) Tcdb:2.A.60.1.5
   glutathionyl-leukotriene C4 [cytosol] + HCO3- [cytosol] + 10-HETE [extracellular] → 10-HETE [cytosol] + glutathionyl-leukotriene C4 [extracellular] + HCO3- [extracellular]
   Genes: SLCO1B1
   Evidence: PMID 11076396, 14579113
   MetaNetX MNXR106133 Closed in the default model.

1405. Organic Anion Transporter 5 Utilized Transport
   10-HETE [extracellular] ⇌ 10-HETE [cytosol]
   Genes: SLC22A10
   Evidence: PMID 11023036, 12739169, 12856180, 12883891, 1554704, 18021224, 4553030, 793184, 8725559, 8781017
   MetaNetX MNXR106235

1406. Transport of W-Hydroxyl Arachidonic Acid, Active Transport
   10-HETE [cytosol] + ATP [cytosol] + H2O [cytosol] → ADP [cytosol] + H+ [cytosol] + Pi [cytosol] + 10-HETE [extracellular]
   Evidence: PMID 24653705, 9831619, 5555776, 23104810 Closed in the default model.

1407. Resistance-Nodulation-Cell Division (Rnd) Tcdb:2.A.60.1.5
   HCO3- [cytosol] + S-glutathionyl-2-4-dinitrobenzene [cytosol] + 10-HETE [extracellular] → 10-HETE [cytosol] + HCO3- [extracellular] + S-glutathionyl-2-4-dinitrobenzene [extracellular]
   Genes: SLCO1B1
   Evidence: PMID 11076396, 14579113
   MetaNetX MNXR106134 Closed in the default model.

1408. Transport of W-Hydroxyl Arachidonic Acid, Diffusion
   10-HETE [cytosol] → 10-HETE [extracellular] Closed in the default model.

1409. Resistance-Nodulation-Cell Division (Rnd) Tcdb:2.A.60.1.5
   HCO3- [cytosol] + S-glutathionyl-ethacrynic acid [cytosol] + 10-HETE [extracellular] → 10-HETE [cytosol] + HCO3- [extracellular] + S-glutathionyl-ethacrynic acid [extracellular]
   Genes: SLCO1B1
   Evidence: PMID 11076396, 14579113
   MetaNetX MNXR106135 Closed in the default model.

1410. Resistance-Nodulation-Cell Division (Rnd) Tcdb:2.A.60.1.2
   GSH [cytosol] + HCO3- [cytosol] + 10-HETE [extracellular] → 10-HETE [cytosol] + GSH [extracellular] + HCO3- [extracellular]
   Genes: SLCO2A1
   Evidence: PMID 11076394, 11076396, 14579113
   MetaNetX MNXR106212 Closed in the default model.

1411. MAR06260
   prostaglandin A2 [cytosol] ⇌ prostaglandin A2 [extracellular]
   Evidence: PMID 12883891, 12856180, 11023036, 1554704, 18021224, 4553030, 793184, 8725559, 8781017, 12739169
   MetaNetX MNXR106239

1412. MAR06167
   HCO3- [cytosol] + prostaglandin A2 [extracellular] + S-glutathionyl-2-4-dinitrobenzene [cytosol] → HCO3- [extracellular] + prostaglandin A2 [cytosol] + S-glutathionyl-2-4-dinitrobenzene [extracellular]
   Genes: SLCO1B1
   Evidence: PMID 14579113, 11076396
   MetaNetX MNXR106158 Closed in the default model.

1413. MAR06168
   HCO3- [cytosol] + prostaglandin A2 [extracellular] + S-glutathionyl-ethacrynic acid [cytosol] → HCO3- [extracellular] + prostaglandin A2 [cytosol] + S-glutathionyl-ethacrynic acid [extracellular]
   Genes: SLCO1B1
   Evidence: PMID 14579113, 11076396
   MetaNetX MNXR106159 Closed in the default model.

1414. MAR06225
   GSH [cytosol] + HCO3- [cytosol] + prostaglandin A2 [extracellular] → GSH [extracellular] + HCO3- [extracellular] + prostaglandin A2 [cytosol]
   Genes: SLCO2A1
   Evidence: PMID 11076394, 11076396, 14579113
   MetaNetX MNXR106217 Closed in the default model.

1415. Transport of Prostaglandin J2, Lactate Antiport
   L-lactate [extracellular] + prostaglandin J2 [cytosol] → L-lactate [cytosol] + prostaglandin J2 [extracellular]
   Evidence: PMID 11997326 Closed in the default model.

1416. Transport of Prostaglandin J2, Diffusion
   prostaglandin J2 [cytosol] ⇌ prostaglandin J2 [extracellular]

1417. MAR05446
   ATP [cytosol] + H2O [cytosol] + urate [cytosol] → ADP [cytosol] + H+ [cytosol] + Pi [cytosol] + urate [extracellular]
   Genes: ABCC4
   Evidence: PMID 16586096
   Rhea 16462, 16461; MetaNetX MNXR105504

1418. MAR09198
   urate [extracellular] → urate [cytosol]
   Genes: SLC2A9
   Rhea 60369, 60368 Closed in the default model.

1419. Propionate Transport, Diffusion
   propanoate [cytosol] → propanoate [mitochondria]
   Evidence: PMID 8135845
   MetaNetX MNXR103094 Closed in the default model.

1420. Propionate Transport by Smct1
   Na+ [extracellular] + propanoate [extracellular] ⇌ Na+ [cytosol] + propanoate [cytosol]
   Genes: SLC5A8

1421. MAR06045
   (R)-3-hydroxybutanoate [cytosol] + propanoate [extracellular] → (R)-3-hydroxybutanoate [extracellular] + propanoate [cytosol]
   Genes: SLC16A8 or SLC16A6 or SLC16A7 or SLC16A3 or SLC16A1 or SLC16A4 or SLC16A5
   Evidence: PMID 12739169
   MetaNetX MNXR106026 Closed in the default model.

1422. Propionate Transport, Diffusion
   propanoate [extracellular] → propanoate [cytosol]
   Evidence: PMID 8135845
   MetaNetX MNXR103094 Closed in the default model.

1423. MAR06040
   formate [cytosol] + retinoate [extracellular] → formate [extracellular] + retinoate [cytosol]
   Genes: SLC16A8 or SLC16A6 or SLC16A7 or SLC16A3 or SLC16A1 or SLC16A4 or SLC16A5
   Evidence: PMID 12739169
   MetaNetX MNXR106021 Closed in the default model.

1424. MAR04944
   formate [cytosol] → formate [mitochondria]
   Genes: SLC19A1
   Evidence: PMID 11300510, 16171773, 18288723, 3768436, 911815
   Rhea 29682, 29679; MetaNetX MNXR99620 Closed in the default model.

1425. MAR08871
   formate [cytosol] ⇌ formate [nucleus]
   Rhea 29682, 29679; MetaNetX MNXR99625

1426. MAR04942
   formate [cytosol] ⇌ formate [endoplasmic reticulum]
   Genes: SLC19A1
   Evidence: PMID 11300510, 16171773, 18288723, 3768436, 911815
   Rhea 29682, 29679; MetaNetX MNXR99620

1427. MAR06035
   acetate [cytosol] + retinoate [extracellular] → acetate [extracellular] + retinoate [cytosol]
   Genes: SLC16A8 or SLC16A6 or SLC16A7 or SLC16A3 or SLC16A1 or SLC16A4 or SLC16A5
   Evidence: PMID 12739169
   MetaNetX MNXR106016 Closed in the default model.

1428. MAR05292
   acetate [cytosol] ⇌ acetate [mitochondria]
   Genes: SLC16A12 or SLC16A9 or SLC16A13
   Evidence: PMID 11004451, 911815
   Rhea 27817, 27814; MetaNetX MNXR95429

Subsystem: Transport reactions